Pathway: Chloroalkane and chloroalkene degradation - Prosthecochloris sp. SCSIO W1101
KEGG pathway prow00625
Organism: Prosthecochloris sp. SCSIO W1101 (Prokaryotes > Bacteria > Chlorobiota > Prosthecochloris)
Projected from a reference pathway through KEGG orthologs, so not all of it need apply to this organism.
Class: Metabolism > Xenobiotics biodegradation and metabolism

Reactions:
Chloroacetaldehyde => Chloroacetic acid. Chloroacetaldehyde + NAD+ + H2O <=> Chloroacetic acid + NADH + H+ (R05286, EC 1.2.1.3). Catalysed by aldehyde dehydrogenase (NAD+): OO006_11845.
Chloroacetic acid => Glycolate. Chloroacetic acid + H2O <=> Glycolate + Hydrochloric acid (R05287, EC 3.8.1.2). Catalysed by 2-haloacid dehalogenase: OO006_01625.
trans-3-Chloro-2-propene-1-ol => trans-3-Chloroallyl aldehyde. trans-3-Chloro-2-propene-1-ol + NAD+ <=> trans-3-Chloroallyl aldehyde + NADH + H+ (R05233, EC 1.1.1.1). Catalysed by alcohol dehydrogenase, propanol-preferring: OO006_08040.
trans-3-Chloroallyl aldehyde => trans-3-Chloroacrylic acid. trans-3-Chloroallyl aldehyde + H2O <=> trans-3-Chloroacrylic acid + 2 H+ (R05237, EC 1.2.1.3). Catalysed by aldehyde dehydrogenase (NAD+): OO006_11845.
cis-3-Chloro-2-propene-1-ol => cis-3-Chloroallyl aldehyde. cis-3-Chloro-2-propene-1-ol + NAD+ <=> cis-3-Chloroallyl aldehyde + NADH + H+ (R05234, EC 1.1.1.1). Catalysed by alcohol dehydrogenase, propanol-preferring: OO006_08040.
cis-3-Chloroallyl aldehyde => cis-3-Chloroacrylic acid. cis-3-Chloroallyl aldehyde + H2O <=> cis-3-Chloroacrylic acid + 2 H+ (R05238, EC 1.2.1.3). Catalysed by aldehyde dehydrogenase (NAD+): OO006_11845.
Acetylene => Ethylene. Acetylene + Reduced ferredoxin + 2 H+ + ATP + H2O <=> Ethylene + Oxidized ferredoxin + ADP + Orthophosphate (R05496, EC 1.18.6.1). Catalysed by nitrogenase molybdenum-iron protein alpha chain: nifD (OO006_03795); nitrogenase iron protein NifH: nifH (OO006_03810); nitrogenase molybdenum-iron protein beta chain: nifK (OO006_03790).
